Exchange/demand reaction in Staphylococcus aureus M0494
Subsystem of AGORA2 Staphylococcus aureus M0494, a genome-scale metabolic model of Staphylococcus aureus M0494, version 2.01. It holds 176 reactions and 111 genes.

1. Demand for ATP, Cytosolic (DM_atp_c_)
   ATP + Water → ADP + proton + hydrogenphosphate  (cytosol)

2. DNA replication (dreplication)
   → DNA replication  (cytosol)
   Genes: U1C_RS08225 and U1C_RS14735 and U1C_RS08660 and U1C_RS14740 and U1C_RS14720 and unknown gene and U1C_RS16640 and U1C_RS07650 and U1C_RS09110 and U1C_RS08990 and U1C_RS10810 and (U1C_RS11660 or U1C_RS16225) and U1C_RS16680 and unknown gene and U1C_RS07045 and U1C_RS08665 and U1C_RS09540 and U1C_RS14715 and U1C_RS07125 and U1C_RS10815 and U1C_RS09630 and U1C_RS07645 and U1C_RS06940

3. Protein biosynthesis (pbiosynthesis)
   → Protein biosynthesis  (cytosol)
   Genes: U1C_RS09760 and U1C_RS12375 and U1C_RS16230 and (U1C_RS07560 or U1C_RS12315) and U1C_RS12350 and U1C_RS09395 and unknown gene and U1C_RS12255 and U1C_RS12245 and U1C_RS09055 and U1C_RS10785 and U1C_RS16710 and U1C_RS12305 and U1C_RS04075 and (U1C_RS16845 or U1C_RS0103935) and U1C_RS12260 and U1C_RS04085 and U1C_RS12365 and U1C_RS04035 and U1C_RS12330 and U1C_RS12360 and U1C_RS12385 and U1C_RS11775 and U1C_RS09265 and U1C_RS06955 and U1C_RS12285 and U1C_RS12320 and U1C_RS12300 and U1C_RS09105 and U1C_RS04080 and U1C_RS12215 and U1C_RS12265 and U1C_RS04110 and U1C_RS12370 and U1C_RS06995 and U1C_RS09320 and U1C_RS12310 and U1C_RS12340 and U1C_RS12290 and U1C_RS04415 and U1C_RS12355 and unknown gene and U1C_RS16220 and U1C_RS06560 and U1C_RS09445 and U1C_RS12295 and U1C_RS07080 and U1C_RS14755 and U1C_RS07065 and U1C_RS12325 and (U1C_RS08935 or U1C_RS07555 or U1C_RS17045) and U1C_RS14785 and U1C_RS08135 and U1C_RS09405 and U1C_RS12335 and U1C_RS04025 and U1C_RS10790 and U1C_RS09535 and U1C_RS04115 and U1C_RS09515 and U1C_RS09710 and U1C_RS07240 and U1C_RS14710 and U1C_RS09325 and unknown gene and U1C_RS09520 and U1C_RS06510 and U1C_RS09905 and U1C_RS12345 and U1C_RS05870 and U1C_RS12220 and U1C_RS12380 and U1C_RS06845 and U1C_RS07155 and U1C_RS10795 and U1C_RS16805 and U1C_RS06565

4. RNA transcription (rtranscription)
   → RNA transcription  (cytosol)
   Genes: unknown gene and U1C_RS07040 and U1C_RS08985 and U1C_RS04095 and U1C_RS07205 and U1C_RS04100 and U1C_RS14810 and unknown gene and U1C_RS14705 and U1C_RS08150 and U1C_RS12250 and U1C_RS14815 and U1C_RS07075

Boundary reactions, cytosol, leaves the system: 4-Hydroxy-benzyl alcohol; 5-deoxyribose; 5-Methylthio-D-ribose; S-Adenosyl-4-methylthio-2-oxobutanoate; Hydroquinone; Sodium; Biotin; 5-Deoxyadenosine; teichuronic acid (GlcA + GalNac, 45 repeating unit).

Boundary reactions, cytosol, both ways: 4,5-dihydroxy-2,3-pentanedione; Produced biomass; Peptidoglycan polymer (n-1 subunits); Sulfur.

Boundary reactions, extracellular space, both ways: 2-Oxobutanoate; 5-Aminosalicylic Acid (Mesalamine); Acetate; N-Acetyl-5-Aminosalicylic Acid; Acetaldehyde; N-acetyl-D-glucosamine; N-Acetylisoniazid; N-acetylneuraminate; (R)-Acetoin; Adenine; Adenosine; Adenosylcobalamin; 2-Oxoglutarate; D-alanine; L-alanine; L-alanyl-L-aspartate; L-alanyl-L-glutamine; L-alanyl-L-glutamate; L-alanylglycine; L-alanyl-L-histidine; L-alanyl-L-leucine; L-alanyl-L-threonine; L-arabinose; Arbutin; L-arginine; Arsenobetaine; arsenite; arsenate; L-aspartate; Biotin; benzoate; Benzamide; calcium(2+); Cob(I)alamin; Cadmium; L-cysteinylglycine; Choline; Choline sulfate; Citrate; Chloride; Carbon dioxide; Co2+; L-Carnitine; crotonobetaine; Cu2+; L-cysteine; Cytidine; 2-deoxyadenosine; Deoxycytidine; Gemcitabine; 2,2-Difluorodeoxyuridine; Deoxyguanosine; Diacetyl; Deoxyinosine; 2-deoxy-D-ribose; Deoxyuridine; Ethanol; formaldehyde; Fe2+; Fe3+; Ferrichrome; Formate; D-Fructose; L-Fucose 1-phosphate; D-Glucose 6-phosphate; D-Galactose; galactitol; D-Glucosamine; gamma-butyrobetaine; D-glucose; D-gluconate; L-glutamine; L-glutamate; Glycine; Glycyl-L-asparagine; Glycyl-L-aspartate; glycine betaine; Glycerol; Glycerol 3-phosphate; Gly-Cys; Glycyl-L-glutamine; Glycyl-L-glutamate; Glycylleucine; Glycyl-L-methionine; Glycylphenylalanine; Glycylproline; Glycyl-L-tyrosine; proton; Water; Hydrogen sulfide; Hg2+; L-histidine; L-isoleucine; Inosine; Isoniazid; potassium; D-lactate; L-lactate; Lactose; L-leucine; L-lysine; L-malate; Maltose; Maltohexaose; maltotriose; D-Mannose; D-Mannose 6-phosphate; methanol; D-Methionine; L-methionine; L-methionyl-L-alanine; L-methionine-R-sulfoxide; L-Methionine Sulfoxide; magnesium; Mn2+; D-Mannitol; Menaquinone 7; Menaquinone 8; Sodium; Nicotinate; Nicotinamide; Ammonium; nickel; Nitrite; Nitrate; O2; Ornithine; Lead; Protoheme; hydrogenphosphate; Pimelate; (R)-Pantothenate; Diphosphate; L-proline; Putrescine; R406; R788 (Fostamatinib); D-ribose; Riboflavin; Salicin; D-glucitol; D-serine; L-serine; Siroheme; sulfate; Spermidine; Succinate; Sucrose; Thiamin; Thymidine.

Boundary reactions, extracellular space, both ways: trimethylamine; Trimethylamine N-oxide; Trehalose; uracil; Urea; Uridine; L-valine; Xanthine; Zinc.